A KEGG organism pathway
Organism: Enterobacteriaceae bacterium FGI 57 (Prokaryotes > Bacteria > Enterobacteria > unclassified Enterobacteriaceae)
The steps and any description are KEGG's general ones. This genome's genes are matched to them by orthology.

Reactions:
* L-Selenocysteine => L-Alanine + Hydrogen selenide. L-Selenocysteine + Reduced acceptor <=> Hydrogen selenide + L-Alanine + Acceptor (R03599, EC 4.4.1.16). Catalysed by cysteine desulfurase / selenocysteine lyase: D782_1967.
* Hydrogen selenide => Selenophosphoric acid. ATP + Hydrogen selenide + H2O <=> AMP + Selenophosphoric acid + Orthophosphate (R03595, EC 2.7.9.3). Catalysed by selenide, water dikinase: D782_2573.
* L-Seryl-tRNA(Sec) + Selenophosphoric acid => L-Selenocysteinyl-tRNA(Sec). L-Seryl-tRNA(Sec) + Selenophosphoric acid <=> L-Selenocysteinyl-tRNA(Sec) + Orthophosphate (R08219, EC 2.9.1.1). Catalysed by L-seryl-tRNA(Ser) seleniumtransferase: D782_0129, D782_4019.
* Selenate => Adenylyl selenate. ATP + Selenate <=> Diphosphate + Adenylyl selenate (R04929, EC 2.7.7.4). Catalysed by sulfate adenylyltransferase subunit 1: D782_0945; sulfate adenylyltransferase subunit 2: D782_0944.
* L-Selenocysteine => L-Selenocystathionine. O-Phosphorylhomoserine + L-Selenocysteine <=> L-Selenocystathionine + Orthophosphate (R04944, EC 2.5.1.48). Catalysed by cystathionine gamma-synthase: D782_4421.
* L-Selenocystathionine => Selenohomocysteine. L-Selenocystathionine + H2O <=> Selenohomocysteine + Ammonia + Pyruvate (R04941, EC 4.4.1.13). Catalysed by cysteine-S-conjugate beta-lyase: D782_0683; cysteine-S-conjugate beta-lyase: D782_2058.
* Selenohomocysteine => L-Selenomethionine. Selenohomocysteine + 5-Methyltetrahydropteroyltri-L-glutamate <=> L-Selenomethionine + Tetrahydropteroyltri-L-glutamate (R09365, EC 2.1.1.13, 2.1.1.14). Catalysed by 5-methyltetrahydrofolate--homocysteine methyltransferase: D782_4255; 5-methyltetrahydropteroyltriglutamate--homocysteine methyltransferase: D782_2839, D782_4324.
* L-Selenomethionine => Selenomethionyl-tRNA(Met). ATP + L-Selenomethionine + tRNA(Met) <=> AMP + Diphosphate + Selenomethionyl-tRNA(Met) (R04773, EC 6.1.1.10). Catalysed by methionyl-tRNA synthetase: D782_1515.
* L-Selenocysteine => L-Selenocystathionine. O-Succinyl-L-homoserine + L-Selenocysteine <=> L-Selenocystathionine + Succinate (R04946, EC 2.5.1.48). Catalysed by cystathionine gamma-synthase: D782_4421.
* Selenate => Selenite. Selenite + H2O + Ferricytochrome c <=> Selenate + Ferrocytochrome c (R07229, EC 1.97.1.9). Catalysed by Tat-targeted selenate reductase subunit YnfE: D782_2230; Tat-targeted selenate reductase subunit YnfF: D782_2231.
* Selenite => Hydrogen selenide. Hydrogen selenide + 3 NADP+ + 3 H2O <=> Selenite + 3 NADPH + 5 H+ (R03596, EC 1.8.1.9). Catalysed by thioredoxin reductase (NADPH): D782_2922.
* Methylselenic acid => Methaneselenol. 2 NADPH + 2 H+ + Methylselenic acid <=> 2 NADP+ + 2 H2O + Methaneselenol (R09372, EC 1.8.1.9). Catalysed by thioredoxin reductase (NADPH): D782_2922.

The pathway described above: Selenocompound metabolism - Enterobacteriaceae bacterium FGI 57
KEGG pathway ebf00450
Class: Metabolism > Metabolism of other amino acids
